Cardiolipin Biosynthesis CL(11:0/23:0/i-24:0/a-25:0) (SMP0185650)

Organism: Homo sapiens
Category: Metabolite Pathway / Metabolic

Reactions among these elements
1. Dihydroxyacetone phosphate + NADH => Glycerol 3-phosphate + NAD; enzyme: Glycerol-3-phosphate dehydrogenase [NAD(+)], cytoplasmic (GPD1)

Proteins
Glycerol-3-phosphate dehydrogenase [NAD(+)], cytoplasmic (GPD1, P21695); 1-Acyl-sn-glycerol-3-phosphate acyltransferase epsilon (AGPAT5, Q9NUQ2); Phosphatidate cytidylyltransferase 2 (CDS2, O95674); CDP-diacylglycerol--glycerol-3-phosphate 3-phosphatidyltransferase, mitochondrial (PGS1, Q32NB8); Phosphatidylglycerophosphatase and protein-tyrosine phosphatase 1 (PTPMT1, Q8WUK0); Cardiolipin synthase (CRLS1, Q9UJA2); Glycerol-3-phosphate acyltransferase

Genes in the diagram
GPAM

Metabolites
CDP-DG(i-24:0/a-25:0); Coenzyme A; Cytidine monophosphate; Cytidine triphosphate; Dihydroxyacetone phosphate; Glycerol 3-phosphate; Hydrogen Ion; NAD; NADH; PG(16:0/16:0); Phosphate; Pyrophosphate; Undecanoyl-CoA; Water

Summary
Cardiolipin (CL) is an important component of the inner mitochondrial membrane where it constitutes about 20% of the total lipid composition. It is essential for the optimal function of numerous enzymes that are involved in mitochondrial energy metabolism (Wikipedia). Cardiolipin biosynthesis occurs mainly in the mitochondria, but there also exists an alternative synthesis route for CDP-diacylglycerol that takes place in the endoplasmic reticulum. This second route may supplement this pathway. All membrane-localized enzymes are coloured dark green in the image. First, dihydroxyacetone phosphate (or glycerone phosphate) from glycolysis is used by the cytosolic enzyme glycerol-3-phosphate dehydrogenase [NAD(+)] to synthesize sn-glycerol 3-phosphate. Second, the mitochondrial outer membrane enzyme glycerol-3-phosphate acyltransferase esterifies an acyl-group to the sn-1 position of sn-glycerol 3-phosphate to form 1-acyl-sn-glycerol 3-phosphate (lysophosphatidic acid or LPA). Third, the enzyme 1-acyl-sn-glycerol-3-phosphate acyltransferase converts LPA into phosphatidic acid (PA or 1,2-diacyl-sn-glycerol 3-phosphate) by esterifying an acyl-group to the sn-2 position of the glycerol backbone. PA is then transferred to the inner mitochondrial membrane to continue cardiolipin synthesis. Fourth, magnesium-dependent phosphatidate cytidylyltransferase catalyzes the conversion of PA into CDP-diacylglycerol. Fifth, CDP-diacylglycerol--glycerol-3-phosphate 3-phosphatidyltransferase synthesizes phosphatidylglycerophosphate (PGP). Sixth, phosphatidylglycerophosphatase and protein-tyrosine phosphatase dephosphorylates PGP to form phosphatidylglycerol (PG). Last, cardiolipin synthase catalyzes the synthesis of cardiolipin by transferring a phosphatidyl group from a second CDP-diacylglycerol to PG. It requires a divalent metal cation cofactor.

References
PMID 16678169, PMID 21173190, PMID 22409430, PMID 18238778, PMID 16460752, PMID 24549054, PMID 7772607, PMID 14702039, PMID 17974005